Nitrotoluene degradation in Thermofilum pendens (strain Hrk 5)
Subsystem of Path2Models BMID000000141840, a genome-scale metabolic model of Thermofilum pendens (strain Hrk 5). It holds 1 reaction and 11 genes.
The model assigns no subsystems; reactions are grouped by the KEGG pathway of their KEGG reaction, so a group may be only a fragment of its pathway. Arrows are two-way because the pipeline did not curate directions.

- 2,4-Diamino-6-nitrotoluene <=> 2,4-Diamino-6-hydroxylaminotoluene in the intracellular. R08034 (EC 1.12.7.2, 1.12.99.6, 1.2.7.1, 1.2.7.4, 1.2.99.2, 2.1.1.245), encoded by TPEN_RS02800 [Tpen_0540] or TPEN_RS02805 [Tpen_0541] or TPEN_RS02810 [Tpen_0542] or TPEN_RS02815 [Tpen_0543] or TPEN_RS02950 [Tpen_0571] or TPEN_RS09735 [Tpen_0572] or porA [Tpen_0573] or TPEN_RS02960 [Tpen_0574] or TPEN_RS00940 [Tpen_0189] or TPEN_RS03090 [Tpen_0591] or TPEN_RS03095 [Tpen_0592].

Genes: TPEN_RS02800, TPEN_RS02805, TPEN_RS02810, TPEN_RS02815, TPEN_RS02950, TPEN_RS09735, porA, TPEN_RS02960, TPEN_RS00940, TPEN_RS03090, TPEN_RS03095